Organism: Saccharomyces cerevisiae
Category: Metabolite Pathway / Metabolic

Description:
The biosynthesis of cardiolipin (CL) begins in the endoplasmic reticulum. Glycerone phosphate interacts with an NADPH resulting in the release of NADP and glycerol 3-phosphate. Glycerol 3-phosphate reacts with glycerol-3-phosphate O-acyltransferase resulting in the release of 1-acyl-sn-glycerol 3-phosphate (lysophosphatidic acid or LysoPA). The resulting compound reacts with an acyl-CoA via lysophosphatidate acyltransferase, resulting in the release of a phosphatidic acid (PA or 1,2-diacyl-sn-glycerol 3-phosphate). Phosphatidic acid is transported to the mitochondrial outer membrane. Once in, it gets transported into the mitochondrial inner membrane. The phosphatidic acid reacts with cytidine triphosphate through a phosphatidate cytidyltransferase resulting in the release of a CDP-diacylglycerol (CDP-DG). The resulting compound reacts with a glycerol 3-phosphate through a CDP-diacylglycerol-glycerol-3-phosphate 3-phosphatidyltransferase resulting in the release of cytidine monophosphate and phosphatidylglycerophosphate (PGP). PGP reacts with phosphatidylglycerophosphatase GEP4 resulting in the release of phosphatidylglycerol (PG). PG reacts with a CDP-DG through a cardiolipin synthase resulting in the release of CL and cytidine monophosphate. Cardiolipin remodelling begins with the removal of an acyl chain to form 1-monolysocardiolipin (1-MLCL) via the lipase Cld1p. This is followed by the enzyme Taz1p transferring an acyl chain from a phospholipid (e.g. phosphatidylcholine) to reform cardiolipin.

Proteins:
Glycerol-3-phosphate O-acyltransferase 2 (GPT2, P36148); Glycerol-3-phosphate O-acyltransferase 1 (SCT1, P32784); acyl-CoA:lyso-phospholipid acyltransferase (ALE1, Q08548); Probable 1-acyl-sn-glycerol-3-phosphate acyltransferase (SLC1, P33333); Lipase 4 (TGL4, P36165); Lysophosphatidic acid:oleoyl-CoA acyltransferase 1 (LOA1, Q06508); Lipase 5 (TGL5, Q12043); CDP-diacylglycerol--glycerol-3-phosphate 3-phosphatidyltransferase (PGS1, P25578); Phosphatidate cytidylyltransferase, mitochondrial (TAM41, P53230); Phosphatidylglycerophosphatase GEP4, mitochondrial (GEP4, P38812); Protein UPS1, mitochondrial (UPS1, Q05776); Mitochondrial distribution and morphology protein 34 (MDM34, P53083); Phosphatidate cytidylyltransferase (CDS1, P38221); Mitochondrial distribution and morphology protein 35 (MDM35, O60200); Maintenance of mitochondrial morphology protein 1 (MMM1, P41800); Mitochondrial distribution and morphology protein 10 (MDM10, P18409); Mitochondrial distribution and morphology protein 12 (MDM12, Q92328); Cardiolipin synthase (CMP-forming) (CRD1, Q07560); lipase Cldp1 (CENPK1137D_3078, N1P9W4); transacylase Taz1p (CENPK1137D_1833, N1NWI7)

Metabolites:
(2E)-Hexadecenoyl-CoA; 1-MLCL(0:0/16:0/16:0/16:0); 1-palmitoylglycerol 3-phosphate; 2-MLCL(16:0/16:0/16:0/0:0); CDP-DG(16:0/16:0); CDP-DG(16:1(11Z)/16:1(11Z)); CL(16:1(11Z)/16:1(11Z)/18:1(11Z)/22:1(11Z)); Coenzyme A; Cytidine monophosphate; Cytidine triphosphate; Glycerol 3-phosphate; Glycerone phosphate; Hydrogen Ion; NADP; NADPH; PA(16:1(11Z)/16:1(11Z)); PG(16:1(11Z)/16:1(11Z)); PGP(16:1(11Z)/16:1(11Z)); Palmityl-CoA; Phosphate; Pyrophosphate; Water

Reactions:
1. Hydrogen Ion + Glycerone phosphate + NADPH => NADP + Glycerol 3-phosphate
2. (2E)-Hexadecenoyl-CoA + Glycerol 3-phosphate => Coenzyme A + 1-palmitoylglycerol 3-phosphate; enzyme: Glycerol-3-phosphate O-acyltransferase (GPT2, SCT1)
3. Palmityl-CoA + 1-palmitoylglycerol 3-phosphate => Coenzyme A + PA(16:1(11Z)/16:1(11Z)); enzyme: oleoyl-CoA: lysophosphatidate acyltransferase (LOA1, ALE1, TGL4, SLC1, TGL5)
4. Transport: PA(16:1(11Z)/16:1(11Z)) [Mitochondrial Outer Membrane] => PA(16:1(11Z)/16:1(11Z)) [Inner Membrane]; transporter: Ups1/Mdm35p heterodimer (UPS1, MDM35)
5. Transport: PA(16:1(11Z)/16:1(11Z)) [Endoplasmic Reticulum] => PA(16:1(11Z)/16:1(11Z)) [Mitochondrial Outer Membrane]; transporter: ERMES COMPLEX (MMM1, MDM12, MDM10, MDM34)
6. Cytidine triphosphate + Hydrogen Ion + PA(16:1(11Z)/16:1(11Z)) => CDP-DG(16:1(11Z)/16:1(11Z)) + Pyrophosphate; enzyme: Phosphatidate cytidylyltransferase (CDS1, TAM41); EC 2.7.7.41
7. CDP-DG(16:1(11Z)/16:1(11Z)) + Glycerol 3-phosphate => Cytidine monophosphate + Hydrogen Ion + PGP(16:1(11Z)/16:1(11Z)); enzyme: CDP-diacylglycerol--glycerol-3-phosphate 3-phosphatidyltransferase (PGS1); EC 2.7.8.5
8. Water + PGP(16:1(11Z)/16:1(11Z)) => PG(16:1(11Z)/16:1(11Z)) + Phosphate; enzyme: Phosphatidylglycerophosphatase GEP4, mitochondrial (GEP4); EC 3.1.3.27
9. PG(16:1(11Z)/16:1(11Z)) + CDP-DG(16:0/16:0) => Cytidine monophosphate + CL(16:1(11Z)/16:1(11Z)/18:1(11Z)/22:1(11Z)) + Hydrogen Ion; enzyme: Cardiolipin synthase (CMP-forming) (CRD1); EC 2.7.8.41
10. CL(16:1(11Z)/16:1(11Z)/18:1(11Z)/22:1(11Z)) => CL(16:1(11Z)/16:1(11Z)/18:1(11Z)/22:1(11Z)) (the change is not specified)
11. CL(16:1(11Z)/16:1(11Z)/18:1(11Z)/22:1(11Z)) => 1-MLCL(0:0/16:0/16:0/16:0); enzyme: lipase Cldp1 (CENPK1137D_3078)
12. 1-MLCL(0:0/16:0/16:0/16:0) => 2-MLCL(16:0/16:0/16:0/0:0)
13. 2-MLCL(16:0/16:0/16:0/0:0) => 2-MLCL(16:0/16:0/16:0/0:0) (the change is not specified)
14. 2-MLCL(16:0/16:0/16:0/0:0) => CL(16:1(11Z)/16:1(11Z)/18:1(11Z)/22:1(11Z)); enzyme: transacylase Taz1p (CENPK1137D_1833)

References:
PMID 24184646, PMID 8196651, PMID 7961476, PMID 15210723, PMID 7476212, PMID 8789261, PMID 9169874, PMID 11544256, PMID 8196765, PMID 24374639, PMID 7608137, PMID 1332308, PMID 8972579

Pathway: Cardiolipin Biosynthesis CL(16:1(11Z)/16:1(11Z)/18:1(11Z)/22:1(11Z)) (SMP0011812, PW012670)